A KEGG organism pathway
Organism: Larimichthys crocea (large yellow croaker) (Eukaryotes > Animals > Fishes > other Teleostei) (part 1 of 2)
Genes are placed on KEGG's reference pathway by orthology. The organism may not use every step.

## Reaction sequence 1
1. beta-D-Glucose 6-phosphate <=> D-Glucono-1,5-lactone 6-phosphate. beta-D-Glucose 6-phosphate + NADP+ <=> D-Glucono-1,5-lactone 6-phosphate + NADPH + H+ (R02736, EC 1.1.1.363, 1.1.1.49). Catalysed by glucose-6-phosphate 1-dehydrogenase: 104919647, 104932859. Alternatively: beta-D-Glucose 6-phosphate + NAD+ <=> D-Glucono-1,5-lactone 6-phosphate + NADH + H+ (R10907, EC 1.1.1.363). Catalysed by glucose-6-phosphate 1-dehydrogenase: 104919647, 104932859.
2. D-Glucono-1,5-lactone 6-phosphate <=> 6-Phospho-D-gluconate. D-Glucono-1,5-lactone 6-phosphate + H2O <=> 6-Phospho-D-gluconate (R02035, EC 3.1.1.31). Catalysed by hexose-6-phosphate dehydrogenase: h6pd (104920493).
3. 6-Phospho-D-gluconate <=> D-Ribulose 5-phosphate. 6-Phospho-D-gluconate + NADP+ <=> D-Ribulose 5-phosphate + CO2 + NADPH + H+ (R01528, EC 1.1.1.44). Catalysed by 6-phosphogluconate dehydrogenase: pgd (104919442). Alternatively: 6-Phospho-D-gluconate + NAD+ <=> D-Ribulose 5-phosphate + CO2 + NADH + H+ (R10221, EC 1.1.1.343). Catalysed by 6-phosphogluconate dehydrogenase: pgd.
4. D-Ribulose 5-phosphate <=> D-Xylulose 5-phosphate (R01529, EC 5.1.3.1). Catalysed by ribulose-phosphate 3-epimerase: rpe (104934107).
5. From the product of step 3: D-Ribulose 5-phosphate <=> D-Ribose 5-phosphate. D-Ribose 5-phosphate <=> D-Ribulose 5-phosphate (R01056, EC 5.3.1.6). Catalysed by ribose 5-phosphate isomerase A: rpia (104931194).
6. D-Ribose 5-phosphate + D-Xylulose 5-phosphate <=> Sedoheptulose 7-phosphate + D-Glyceraldehyde 3-phosphate. Sedoheptulose 7-phosphate + D-Glyceraldehyde 3-phosphate <=> D-Ribose 5-phosphate + D-Xylulose 5-phosphate (R01641, EC 2.2.1.1). Catalysed by transketolase: 104925123, tkt (104926936), tktb (104931762).
7. Sedoheptulose 7-phosphate + D-Glyceraldehyde 3-phosphate <=> D-Erythrose 4-phosphate + D-Fructose 6-phosphate (R08575, EC 2.2.1.2). Catalysed by transaldolase: taldo1 (104922783).
8. D-Erythrose 4-phosphate + D-Xylulose 5-phosphate <=> D-Fructose 6-phosphate + D-Glyceraldehyde 3-phosphate. D-Fructose 6-phosphate + D-Glyceraldehyde 3-phosphate <=> D-Erythrose 4-phosphate + D-Xylulose 5-phosphate (R01067, EC 2.2.1.1). Catalysed by transketolase: 104925123, tkt, tktb.
9. D-Fructose 6-phosphate <=> alpha-D-Glucose 6-phosphate. alpha-D-Glucose 6-phosphate <=> D-Fructose 6-phosphate (R13199, EC 5.3.1.9). Catalysed by glucose-6-phosphate isomerase: gpib (104920758), gpia (104939778).
10. alpha-D-Glucose 6-phosphate <=> beta-D-Glucose 6-phosphate (R02739, EC 5.3.1.9). Catalysed by glucose-6-phosphate isomerase: gpib, gpia.

## Reaction sequence 2 (genes listed for only part of it)
1. CO2 + D-Ribulose 1,5-bisphosphate <=> 3-Phospho-D-glycerate. Reaction R00024. No gene is listed for this step.
2. 3-Phospho-D-glycerate <=> 3-Phospho-D-glyceroyl phosphate. ATP + 3-Phospho-D-glycerate <=> ADP + 3-Phospho-D-glyceroyl phosphate (R01512, EC 2.7.2.3). Catalysed by phosphoglycerate kinase: pgk1 (104918952).
3. 3-Phospho-D-glyceroyl phosphate <=> D-Glyceraldehyde 3-phosphate. D-Glyceraldehyde 3-phosphate + Orthophosphate + NAD+ <=> 3-Phospho-D-glyceroyl phosphate + NADH + H+ (R01061, EC 1.2.1.12). Catalysed by glyceraldehyde 3-phosphate dehydrogenase (phosphorylating): gapdh (104929005), 104936375.
4. D-Glyceraldehyde 3-phosphate <=> Glycerone phosphate (R01015, EC 5.3.1.1). Catalysed by triosephosphate isomerase (TIM): tpi1b (104932538), tpi1a (104935008).
5. D-Glyceraldehyde 3-phosphate + Glycerone phosphate <=> D-Fructose 1,6-bisphosphate. D-Fructose 1,6-bisphosphate <=> Glycerone phosphate + D-Glyceraldehyde 3-phosphate (R01068, EC 4.1.2.13). Catalysed by fructose-bisphosphate aldolase, class I: aldoca (104923555), 104930115, aldocb (104932890), aldob (104939510).
6. D-Fructose 1,6-bisphosphate <=> D-Fructose 6-phosphate. D-Fructose 1,6-bisphosphate + H2O <=> D-Fructose 6-phosphate + Orthophosphate (R00762, EC 3.1.3.11). Catalysed by fructose-1,6-bisphosphatase I: 104926515, fbp1a (104932680), fbp2 (104932681).
7. D-Fructose 6-phosphate + D-Glyceraldehyde 3-phosphate <=> D-Erythrose 4-phosphate + D-Xylulose 5-phosphate. Reaction R01067 (104925123, tkt, tktb), as in step 8 of reaction sequence 1.
8. D-Erythrose 4-phosphate + Glycerone phosphate <=> Sedoheptulose 1,7-bisphosphate. Sedoheptulose 1,7-bisphosphate <=> Glycerone phosphate + D-Erythrose 4-phosphate (R01829, EC 4.1.2.13). Catalysed by fructose-bisphosphate aldolase, class I: aldoca, 104930115, aldocb, aldob.
9. From the product of step 7: D-Erythrose 4-phosphate + D-Fructose 6-phosphate <=> Sedoheptulose 7-phosphate + D-Glyceraldehyde 3-phosphate. Reaction R08575 (taldo1), as in step 7 of reaction sequence 1.
10. From the product of step 8: Sedoheptulose 1,7-bisphosphate <=> Sedoheptulose 7-phosphate. Reaction R01845. No gene is listed for this step.
11. Sedoheptulose 7-phosphate + D-Glyceraldehyde 3-phosphate <=> D-Ribose 5-phosphate + D-Xylulose 5-phosphate. Reaction R01641 (104925123, tkt, tktb), as in step 6 of reaction sequence 1.
12. D-Ribose 5-phosphate <=> D-Ribulose 5-phosphate. Reaction R01056 (rpia), as in step 5 of reaction sequence 1.
13. From the product of step 11: D-Xylulose 5-phosphate <=> D-Ribulose 5-phosphate. Reaction R01529 (rpe), as in step 4 of reaction sequence 1.
14. D-Ribulose 5-phosphate <=> D-Ribulose 1,5-bisphosphate. Reaction R01523. No gene is listed for this step.

## Further reactions
Acetyl-CoA <=> Malonyl-CoA. ATP + Acetyl-CoA + HCO3- <=> ADP + Orthophosphate + Malonyl-CoA (R00742, EC 6.4.1.2). Catalysed by acetyl-CoA carboxylase / biotin carboxylase 2: acacb (104921250); acetyl-CoA carboxylase / biotin carboxylase 1: acaca (104934446).
3-Hydroxypropionyl-CoA <=> Propenoyl-CoA. 3-Hydroxypropionyl-CoA <=> Propenoyl-CoA + H2O (R03045, EC 4.2.1.17). Catalysed by enoyl-CoA hydratase: echs1 (104924259); enoyl-CoA hydratase / 3-hydroxyacyl-CoA dehydrogenase / 3,2-trans-enoyl-CoA isomerase: ehhadh (104919050); enoyl-CoA hydratase / long-chain 3-hydroxyacyl-CoA dehydrogenase: hadhab (104929997).
Propanoyl-CoA <=> (S)-Methylmalonyl-CoA. ATP + Propanoyl-CoA + HCO3- <=> ADP + Orthophosphate + (S)-Methylmalonyl-CoA (R01859, EC 6.4.1.3). Catalysed by propionyl-CoA carboxylase alpha subunit: pcca (104936269); propionyl-CoA carboxylase beta subunit: pccb (104920038).
(S)-Methylmalonyl-CoA <=> (R)-Methylmalonyl-CoA. (R)-Methylmalonyl-CoA <=> (S)-Methylmalonyl-CoA (R02765, EC 5.1.99.1). Catalysed by methylmalonyl-CoA/ethylmalonyl-CoA epimerase: mcee (104919241).
(R)-Methylmalonyl-CoA <=> Succinyl-CoA (R00833, EC 5.4.99.2). Catalysed by methylmalonyl-CoA mutase: mmut (104930000).
Succinate <=> Fumarate. Quinone + Succinate <=> Hydroquinone + Fumarate (R02164, EC 1.3.5.1). Catalysed by succinate dehydrogenase (ubiquinone) flavoprotein subunit: sdha (104928090); succinate dehydrogenase (ubiquinone) iron-sulfur subunit: 104919501, sdhb (109141630); succinate dehydrogenase (ubiquinone) cytochrome b560 subunit: sdhc (104926548); succinate dehydrogenase (ubiquinone) membrane anchor subunit: sdhdb (104940581).
Fumarate <=> (S)-Malate. (S)-Malate <=> Fumarate + H2O (R01082, EC 4.2.1.2). Catalysed by fumarate hydratase, class II: 104923645.
Crotonoyl-CoA <=> (S)-3-Hydroxybutanoyl-CoA. (S)-3-Hydroxybutanoyl-CoA <=> Crotonoyl-CoA + H2O (R03026, EC 4.2.1.17). Catalysed by enoyl-CoA hydratase: echs1; enoyl-CoA hydratase / 3-hydroxyacyl-CoA dehydrogenase / 3,2-trans-enoyl-CoA isomerase: ehhadh; enoyl-CoA hydratase / long-chain 3-hydroxyacyl-CoA dehydrogenase: hadhab.
(S)-3-Hydroxybutanoyl-CoA <=> Acetoacetyl-CoA. (S)-3-Hydroxybutanoyl-CoA + NAD+ <=> Acetoacetyl-CoA + NADH + H+ (R01975, EC 1.1.1.35). Catalysed by 3-hydroxyacyl-CoA dehydrogenase: hadh (104927263); enoyl-CoA hydratase / 3-hydroxyacyl-CoA dehydrogenase / 3,2-trans-enoyl-CoA isomerase: ehhadh.
Acetoacetyl-CoA <=> Acetyl-CoA. 2 Acetyl-CoA <=> CoA + Acetoacetyl-CoA (R00238, EC 2.3.1.9). Catalysed by acetyl-CoA C-acetyltransferase: acat2 (104922543), acat1 (104930315).
Pyruvate <=> Oxaloacetate. ATP + Pyruvate + HCO3- <=> ADP + Orthophosphate + Oxaloacetate (R00344, EC 6.4.1.1). Catalysed by pyruvate carboxylase: pcxb (104937677).
Oxaloacetate <=> (S)-Malate. (S)-Malate + NAD+ <=> Oxaloacetate + NADH + H+ (R00342, EC 1.1.1.37). Catalysed by malate dehydrogenase: mdh1 (104918526), mdh1ab (104931836); malate dehydrogenase: mdh2 (104926207).
2-Oxoglutarate <=> Isocitrate. Isocitrate + NADP+ <=> 2-Oxoglutarate + CO2 + NADPH + H+ (R00267, EC 1.1.1.42). Catalysed by isocitrate dehydrogenase: idh2 (104917827), idh1 (104931681), 104937776.
Isocitrate <=> cis-Aconitate. Isocitrate <=> cis-Aconitate + H2O (R01900, EC 4.2.1.3). Catalysed by aconitate hydratase: aco2 (104918888), 104932057, aco1 (104932811).
cis-Aconitate <=> Citrate. Citrate <=> cis-Aconitate + H2O (R01325, EC 4.2.1.3). Catalysed by aconitate hydratase: aco2, 104932057, aco1.
Citrate <=> Acetyl-CoA. ATP + Citrate + CoA <=> ADP + Orthophosphate + Acetyl-CoA + Oxaloacetate (R00352, EC 2.3.3.8). Catalysed by ATP citrate (pro-S)-lyase: aclya (104926081), aclyb (104930984).
(2S)-Ethylmalonyl-CoA <=> (2R)-Ethylmalonyl-CoA (R09979, EC 5.1.99.1). Catalysed by methylmalonyl-CoA/ethylmalonyl-CoA epimerase: mcee.
Oxaloacetate + Acetyl-CoA <=> Citrate. Citrate + CoA <=> Acetyl-CoA + H2O + Oxaloacetate (R00351, EC 2.3.3.1). Catalysed by citrate synthase: cs (104919905).
Isocitrate <=> Oxalosuccinate. Isocitrate + NADP+ <=> Oxalosuccinate + NADPH + H+ (R01899, EC 1.1.1.42). Catalysed by isocitrate dehydrogenase: idh2, idh1, 104937776.
Oxalosuccinate <=> 2-Oxoglutarate. Oxalosuccinate <=> 2-Oxoglutarate + CO2 (R00268, EC 1.1.1.42). Catalysed by isocitrate dehydrogenase: idh2, idh1, 104937776.
2-Oxoglutarate <=> L-Glutamate. L-Glutamate + NADP+ + H2O <=> 2-Oxoglutarate + Ammonia + NADPH + H+ (R00248, EC 1.4.1.3). Catalysed by glutamate dehydrogenase (NAD(P)+): glud1b (104922307), 104936703.
Glutaryl-CoA <=> Crotonoyl-CoA. Glutaryl-CoA + Electron-transferring flavoprotein <=> Crotonoyl-CoA + Reduced electron-transferring flavoprotein + CO2 (R02488, EC 1.3.8.6). Catalysed by glutaryl-CoA dehydrogenase: gcdh (104930241).
L-2-Aminoadipate <=> 2-Oxoadipate. L-2-Aminoadipate + 2-Oxoglutarate <=> 2-Oxoadipate + L-Glutamate (R01939, EC 2.6.1.39). Catalysed by kynurenine/2-aminoadipate aminotransferase: aadat (104938006).
Glycine <=> L-Serine. 5,10-Methylenetetrahydrofolate + Glycine + H2O <=> Tetrahydrofolate + L-Serine (R00945, EC 2.1.2.1). Catalysed by glycine hydroxymethyltransferase: shmt2 (104919978), 104926427, shmt1 (104932070).
L-Serine <=> Hydroxypyruvate. L-Serine + Glyoxylate <=> Hydroxypyruvate + Glycine (R00588, EC 2.6.1.45). Catalysed by alanine-glyoxylate transaminase / serine-glyoxylate transaminase / serine-pyruvate transaminase: agxta (104926021), agxtb (104929186).
Hydroxypyruvate <=> D-Glycerate. D-Glycerate + NAD+ <=> Hydroxypyruvate + NADH + H+ (R01388, EC 1.1.1.81). Catalysed by glyoxylate/hydroxypyruvate reductase: grhprb (104924345), grhpra (104933258).
D-Glycerate <=> 2-Phospho-D-glycerate. D-Glycerate + ATP <=> 2-Phospho-D-glycerate + ADP (R08572, EC 2.7.1.165). Catalysed by glycerate 2-kinase: glyctk (104930957).
2-Phospho-D-glycerate <=> Phosphoenolpyruvate. 2-Phospho-D-glycerate <=> Phosphoenolpyruvate + H2O (R00658, EC 4.2.1.11). Catalysed by enolase 1/2/3: eno1a (104926964), 104931338, eno2 (104932541), 104935007, eno3 (104937621).
5-Carboxy-2-pentenoyl-CoA <=> (3S)-3-Hydroxyadipyl-CoA. 5-Carboxy-2-pentenoyl-CoA + H2O <=> (3S)-3-Hydroxyadipyl-CoA (R06942, EC 4.2.1.17). Catalysed by enoyl-CoA hydratase: echs1; enoyl-CoA hydratase / 3-hydroxyacyl-CoA dehydrogenase / 3,2-trans-enoyl-CoA isomerase: ehhadh; enoyl-CoA hydratase / long-chain 3-hydroxyacyl-CoA dehydrogenase: hadhab.
(3S)-3-Hydroxyadipyl-CoA <=> 3-Oxoadipyl-CoA. (3S)-3-Hydroxyadipyl-CoA + NAD+ <=> 3-Oxoadipyl-CoA + NADH + H+ (R06941, EC 1.1.1.35). Catalysed by 3-hydroxyacyl-CoA dehydrogenase: hadh; enoyl-CoA hydratase / 3-hydroxyacyl-CoA dehydrogenase / 3,2-trans-enoyl-CoA isomerase: ehhadh.
Oxaloacetate <=> L-Aspartate. L-Aspartate + 2-Oxoglutarate <=> Oxaloacetate + L-Glutamate (R00355, EC 2.6.1.1). Catalysed by aspartate aminotransferase, cytoplasmic: got1 (104929943), 104930034, got1l1 (109137396); aspartate aminotransferase, mitochondrial: got2 (104927268).
Pyruvate <=> L-Alanine. L-Alanine + 2-Oxoglutarate <=> Pyruvate + L-Glutamate (R00258, EC 2.6.1.2). Catalysed by alanine transaminase: gpt (104917713), si:ch211-217a12.1 (104922363), 104929222, 104931529, gpt2 (104936195).
Acetate <=> Acetyl-CoA. ATP + Acetate + CoA <=> AMP + Diphosphate + Acetyl-CoA (R00235, EC 6.2.1.1). Catalysed by acetyl-CoA synthetase: 104930543, acss2l (104933685), acss1 (104934703), acss2 (104938526).
Formate + Tetrahydrofolate <=> 10-Formyltetrahydrofolate. Tetrahydrofolate + Formate + ATP <=> ADP + Orthophosphate + 10-Formyltetrahydrofolate (R00943, EC 6.3.4.3). Catalysed by methylenetetrahydrofolate dehydrogenase (NADP+) / methenyltetrahydrofolate cyclohydrolase / formyltetrahydrofolate synthetase: mthfd1b (104924805).
10-Formyltetrahydrofolate <=> 5,10-Methenyltetrahydrofolate. 5,10-Methenyltetrahydrofolate + H2O <=> 10-Formyltetrahydrofolate + H+ (R01655, EC 3.5.4.9). Catalysed by methylenetetrahydrofolate dehydrogenase (NADP+) / methenyltetrahydrofolate cyclohydrolase / formyltetrahydrofolate synthetase: mthfd1b.
5,10-Methenyltetrahydrofolate <=> 5,10-Methylenetetrahydrofolate. 5,10-Methylenetetrahydrofolate + NADP+ <=> 5,10-Methenyltetrahydrofolate + NADPH (R01220, EC 1.5.1.5). Catalysed by methylenetetrahydrofolate dehydrogenase (NADP+) / methenyltetrahydrofolate cyclohydrolase / formyltetrahydrofolate synthetase: mthfd1b.
(2R)-3-Sulfolactate <=> 3-Sulfopyruvate. (2R)-3-Sulfolactate + NAD+ <=> 3-Sulfopyruvate + NADH + H+ (R07136, EC 1.1.1.37). Catalysed by malate dehydrogenase: mdh1, mdh1ab; malate dehydrogenase: mdh2.
3-Oxopropanoate <=> Acetyl-CoA. 3-Oxopropanoate + CoA + NAD+ <=> Acetyl-CoA + CO2 + NADH + H+ (R00705, EC 1.2.1.18, 1.2.1.27). Catalysed by malonate-semialdehyde dehydrogenase (acetylating) / methylmalonate-semialdehyde dehydrogenase: 104919811, aldh6a1 (104921378).
3-Oxopropanoate <=> Acetyl-CoA. 3-Oxopropanoate + CoA + NADP+ <=> Acetyl-CoA + CO2 + NADPH + H+ (R00706, EC 1.2.1.18). Catalysed by malonate-semialdehyde dehydrogenase (acetylating) / methylmalonate-semialdehyde dehydrogenase: 104919811, aldh6a1.
Glycerone <=> Glycerone phosphate. ATP + Glycerone <=> ADP + Glycerone phosphate (R01011, EC 2.7.1.29). Catalysed by triose/dihydroxyacetone kinase / FAD-AMP lyase (cyclizing): tkfc (109139822).
D-Fructose 6-phosphate <=> D-Fructose 1,6-bisphosphate. ATP + D-Fructose 6-phosphate <=> ADP + D-Fructose 1,6-bisphosphate (R00756, EC 2.7.1.11). Catalysed by 6-phosphofructokinase 1: pfkpa (104924699), pfkla (104928857), pfkmb (104931351), 104932642, pfkma (104933053).
(S)-Malate <=> Pyruvate + CO2. (S)-Malate + NADP+ <=> Pyruvate + CO2 + NADPH + H+ (R00216, EC 1.1.1.40). Catalysed by malate dehydrogenase (oxaloacetate-decarboxylating)(NADP+): me3 (104934969), me1 (109136580).
Sulfate <=> Adenylyl sulfate. ATP + Sulfate <=> Diphosphate + Adenylyl sulfate (R00529, EC 2.7.7.4). Catalysed by 3'-phosphoadenosine 5'-phosphosulfate synthase: papss1 (104927265), 104929662.
Adenylyl sulfate <=> 3'-Phosphoadenylyl sulfate. ATP + Adenylyl sulfate <=> ADP + 3'-Phosphoadenylyl sulfate (R00509, EC 2.7.1.25). Catalysed by 3'-phosphoadenosine 5'-phosphosulfate synthase: papss1, 104929662.
Acetaldehyde <=> Acetate. Acetaldehyde + NAD+ + H2O <=> Acetate + NADH + H+ (R00710, EC 1.2.1.3). Catalysed by aldehyde dehydrogenase (NAD+): 104930668, 104930670, aldh16a1 (104931114), aldh3a2b (104934420), aldh2 (104939874); aldehyde dehydrogenase family 9 member A1: aldh9a1a.1 (104921743), aldh9a1b (104935074); aldehyde dehydrogenase family 7 member A1: aldh7a1 (104931924).
Acetaldehyde <=> Acetate. Acetaldehyde + NADP+ + H2O <=> Acetate + NADPH + H+ (R00711, EC 1.2.1.5). Catalysed by aldehyde dehydrogenase (NAD(P)+): aldh3b4 (104921301), aldh3b1 (104935243).
Ethylene oxide <=> Ethylene glycol. Ethylene oxide + H2O <=> Ethylene glycol (R05842, EC 3.3.2.10). Catalysed by soluble epoxide hydrolase / lipid-phosphate phosphatase: ephx2 (104928568).
Glycolate <=> Glyoxylate. Glycolate + NADP+ <=> Glyoxylate + NADPH + H+ (R00465, EC 1.1.1.79). Catalysed by glyoxylate/hydroxypyruvate reductase: grhprb, grhpra.
Glycolate <=> Glyoxylate. Glycolate + Oxygen <=> Glyoxylate + Hydrogen peroxide (R00475, EC 1.1.3.15). Catalysed by (S)-2-hydroxy-acid oxidase: hao2 (104921490), hao1 (104938334).
Succinate <=> Succinyl-CoA. ITP + Succinate + CoA <=> IDP + Orthophosphate + Succinyl-CoA (R00727, EC 6.2.1.4). Catalysed by succinyl-CoA synthetase alpha subunit: suclg1 (104928191); succinyl-CoA synthetase beta subunit: suclg2 (104924017), sucla2 (104939781).
Fumarate + Acetoacetate <=> 4-Fumarylacetoacetate. Acetoacetate + Fumarate <=> 4-Fumarylacetoacetate + H2O (R01364, EC 3.7.1.2). Catalysed by fumarylacetoacetase: fah (104937983).
Pyruvate <=> Phosphoenolpyruvate. ATP + Pyruvate <=> ADP + Phosphoenolpyruvate (R00200, EC 2.7.1.40). Catalysed by pyruvate kinase: pkma (104925043), pkmb (109140894).
Pyruvate <=> Acetyl-CoA. Pyruvate + CoA + NAD+ <=> Acetyl-CoA + CO2 + NADH + H+ (R00209, EC 1.2.1.104). Catalysed by pyruvate dehydrogenase E1 component subunit alpha: pdha1a (104924583), pdha1b (104934078); pyruvate dehydrogenase E1 component subunit beta: pdhb (104930704); dihydrolipoyl dehydrogenase: dld (104930615); pyruvate dehydrogenase E2 component (dihydrolipoyllysine-residue acetyltransferase): dlat (104929921).
Succinate semialdehyde <=> Succinate. Succinate semialdehyde + NAD+ + H2O <=> Succinate + NADH + H+ (R00713, EC 1.2.1.24). Catalysed by succinate-semialdehyde dehydrogenase: aldh5a1 (104933853).
Oxaloacetate <=> Phosphoenolpyruvate. GTP + Oxaloacetate <=> GDP + Phosphoenolpyruvate + CO2 (R00431, EC 4.1.1.32). Catalysed by phosphoenolpyruvate carboxykinase (GTP): pck2 (104927516), pck1 (104933695).
Oxaloacetate <=> Phosphoenolpyruvate. ITP + Oxaloacetate <=> IDP + Phosphoenolpyruvate + CO2 (R00726, EC 4.1.1.32). Catalysed by phosphoenolpyruvate carboxykinase (GTP): pck2, pck1.
L-Glutamate <=> 2-Oxoglutarate. L-Glutamate + NAD+ + H2O <=> 2-Oxoglutarate + Ammonia + NADH + H+ (R00243, EC 1.4.1.3). Catalysed by glutamate dehydrogenase (NAD(P)+): glud1b, 104936703.

This pathway is Microbial metabolism in diverse environments - Larimichthys crocea (large yellow croaker).
KEGG pathway lco01120
Class: Pathway map
